# De Novo Triacylglycerol Biosynthesis TG(i-21:0/14:0/15:0) (SMP0107608, PW108649)

Organism: Rattus norvegicus
Category: Metabolite Pathway / Metabolic

## Description
A triglyceride (TG, triacylglycerol, TAG, or triacylglyceride) is an ester derived from glycerol and three fatty acids. Triglycerides are the main constituents of body fat in humans and other animals, as well as vegetable fat. They are also present in the blood to enable the bidirectional transference of adipose fat and blood glucose from the liver, and are a major component of human skin oils (Wikipedia). De novo biosynthesis of triglycerides is also known as the phosphatidic acid pathway, and it is mainly associated with the liver and adipose tissue. All membrane-localized enzymes are coloured dark green in the image. First, dihydroxyacetone phosphate (or glycerone phosphate) from glycolysis is used by the cytosolic enzyme glycerol-3-phosphate dehydrogenase [NAD(+)] to synthesize sn-glycerol 3-phosphate. Second, the mitochondrial outer membrane enzyme glycerol-3-phosphate acyltransferase esterifies an acyl-group to the sn-1 position of sn-glycerol 3-phosphate to form 1-acyl-sn-glycerol 3-phosphate (lysophosphatidic acid or LPA). The next three steps are localized to the endoplasmic reticulum membrane. The enzyme 1-acyl-sn-glycerol-3-phosphate acyltransferase converts LPA into phosphatidic acid (1,2-diacyl-sn-glycerol 3-phosphate) by esterifying an acyl-group to the sn-2 position of the glycerol backbone. Next, magnesium-dependent phosphatidate phosphatase catalyzes the conversion of phosphatidic acid into diacylglycerol. Last, the enzyme diacylglycerol O-acyltransferase synthesizes triacylglycerol from diacylglycerol and a fatty acyl-CoA.

## Proteins
Glycerol-3-phosphate dehydrogenase [NAD(+)] (Gpd1l, D3ZAP9); Glycerol-3-phosphate acyltransferase 2, mitochondrial (Gpat2, D3ZI76); 1-acylglycerol-3-phosphate O-acyltransferase 1; Lipin 2; Diacylglycerol O-acyltransferase 1 (Dgat1, Q9ERM3)

## Metabolites
Coenzyme A; DG(i-21:0/14:0/0:0); Dihydroxyacetone phosphate; Glycerol 3-phosphate; Hydrogen Ion; Isoheneicosanoyl-CoA; LPA(i-21:0/0:0); NAD; NADH; PA(i-21:0/14:0); Pentadecanoyl-CoA; Phosphate; TG(i-21:0/14:0/15:0); Tetradecanoyl-CoA; Water

## Reactions and transport
1. NADH + Dihydroxyacetone phosphate + Hydrogen Ion => NAD + Glycerol 3-phosphate; catalyst: Glycerol-3-phosphate dehydrogenase [NAD(+)], cytoplasmic (Gpd1l)
2. Isoheneicosanoyl-CoA + Glycerol 3-phosphate => Coenzyme A + LPA(i-21:0/0:0); catalyst: Glycerol-3-phosphate acyltransferase 2, mitochondrial (Gpat2)
3. Transport: LPA(i-21:0/0:0) [Mitochondrial Outer Membrane] => LPA(i-21:0/0:0) [Endoplasmic Reticulum Membrane]
4. LPA(i-21:0/0:0) + Tetradecanoyl-CoA => Coenzyme A + PA(i-21:0/14:0); catalyst: 1-acylglycerol-3-phosphate O-acyltransferase 1
5. Water + PA(i-21:0/14:0) => DG(i-21:0/14:0/0:0) + Phosphate; catalyst: Lipin 2
6. DG(i-21:0/14:0/0:0) + Pentadecanoyl-CoA => Coenzyme A + TG(i-21:0/14:0/15:0); catalyst: Diacylglycerol O-acyltransferase (Dgat1)

## Linked pathways
Glycolysis via Dihydroxyacetone phosphate

## References
PMID 15057822, PMID 22673903